Lactobacillus reuteri strain I49 (Tjmoutinho/Lactobacillus): Glycine, serine and threonine metabolism
Organism: Limosilactobacillus reuteri
11 reactions and 14 genes.
The model file names no subsystems; reactions are grouped by the subsystem or pathway that their identifiers have in BiGG, VMH, KEGG or MetaCyc, so a group may be only a fragment of its pathway.

- ATP + L-Aspartate ⇌ ADP + 4-Phospho-L-aspartate in the cytosol. ATP:L-aspartate 4-phosphotransferase (EC 2.7.2.4), encoded by 1598_._349_._peg_._423.
- NADPH + H+ + 4-Phospho-L-aspartate → NADP + Phosphate + L-Aspartate4-semialdehyde in the cytosol. L-Aspartate-4-semialdehyde:NADP+ oxidoreductase (phosphorylating) (EC 1.2.1.11), encoded by 1598_._349_._peg_._416 or 1598_._349_._peg_._416.
- ATP + Glycerate ⇌ ADP + H+ + 3-Phosphoglycerate in the cytosol. ATP:(R)-glycerate 3-phosphotransferase (EC 2.7.1.31), encoded by 1598_._349_._peg_._414 or 1598_._349_._peg_._415.
- NADP + Choline ⇌ NADPH + H+ + Betaine aldehyde in the cytosol. rxn12191 (EC 1.1.1.-, 1.1.1.1), encoded by 1598_._349_._peg_._1446 or 1598_._349_._peg_._1521 or 1598_._349_._peg_._1559 or 1598_._349_._peg_._744.
- NAD + Choline ⇌ NADH + H+ + Betaine aldehyde in the cytosol. choline dehydrogenase (EC 1.1.1.1), encoded by 1598_._349_._peg_._1446 or 1598_._349_._peg_._1521 or 1598_._349_._peg_._1559 or 1598_._349_._peg_._744.
- H2O + Cystathionine → NH3 + L-Cysteine + 2-Oxobutyrate in the cytosol. L-cystathionine cysteine-lyase (deaminating; 2-oxobutanoate-forming) (EC 4.4.1.1), encoded by 1598_._349_._peg_._776.
- L-Serine + H+ + H2S ⇌ H2O + L-Cysteine in the cytosol. L-serine hydro-lyase (adding hydrogen sulfide, L-cysteine-forming) (EC 4.2.1.22), encoded by 1598_._349_._peg_._1500.
- Glycine + Acetaldehyde → L-Threonine in the cytosol. L-threonine acetaldehyde-lyase (glycine-forming) (EC 4.1.2.5), no gene assigned.
- L-Serine → NH3 + Pyruvate in the cytosol. L-serine ammonia-lyase (EC 4.2.1.13, 4.3.1.17, 4.3.1.19), encoded by 1598_._349_._peg_._1928 and 1598_._349_._peg_._1929.
- H2O + Glycine + 5-10-Methylenetetrahydrofolate ⇌ L-Serine + Tetrahydrofolate in the cytosol. 5,10-Methylenetetrahydrofolate:glycine hydroxymethyltransferase (EC 2.1.2.1), encoded by 1598_._349_._peg_._586.
- Tetrahydrofolate + S-Aminomethyldihydrolipoylprotein → NH3 + 5-10-Methylenetetrahydrofolate + Dihydrolipolprotein in the cytosol. S-aminomethyldihydrolipoylprotein:(6S)-tetrahydrofolate aminomethyltransferase (ammonia-forming) (EC 2.1.2.10), encoded by 1598_._349_._peg_._921.